Drug metabolism - other enzymes in Streptococcus dysgalactiae subsp. equisimilis
Subsystem of 119602.564 (emmamglass/Bacterial_Pathogens_GENRE_Database), a genome-scale metabolic model of Streptococcus dysgalactiae subsp. equisimilis. It holds 10 reactions and 12 genes.
The model file names no subsystems; reactions are grouped by the subsystem or pathway that their identifiers have in BiGG, VMH, KEGG or MetaCyc, so a group may be only a fragment of its pathway.
The model names genes by KEGG entries, such as sds:SDEG_0014. These are probably homologs, not this organism's own genes.

reaction | equation | compartment | EC | gene rule | PMID
rxn11766_c: 6-Methylthiopurine 5'-Monophosphate Ribonucleotide:Diphosphate Phospho-D-Ribosyltransferase | PRPP + 6-Methylmercaptopurine <-> 6-Methylthioinosine-5'-monophosphate + PPi + H+ | cytosol | 2.4.2.8 | sds:SDEG_0014 | -
rxn11765_c: 6-Thioinosine 5'-Monophosphate:Diphosphate Phospho-D-Ribosyltransferase | Mercaptopurine + PRPP <-> 6-Thioinosine 5'-monophosphate + PPi + H+ | cytosol | 2.4.2.8 | sds:SDEG_0014 | -
rxn11768_c: 6-thioinosine 5'-monophosphate:NAD+ oxidoreductase | H2O + NAD + 6-Thioinosine 5'-monophosphate <-> 6-Thioxanthine 5'-monophosphate + NADH + H+ | cytosol | 1.1.1.205 | psyt:DSAG12_03661 or sdg:SDE12394_10980 or mew:MSWAN_1264 | -
rxn11772_c: 6-Thioxanthine 5'-Monophosphate:L-Glutamine Amido-Ligase (Amp-Forming) | H2O + ATP + L-Glutamine + 6-Thioxanthine 5'-monophosphate <-> 6-Thioguanosine monophosphate + PPi + AMP + L-Glutamate + 3 H+ | cytosol | 6.3.5.2 | sda:GGS_0939 | -
rxn11773_c: 6-Thioguanosine Monophosphate:Diphosphate Phospho-D-Ribosyltransferase | Thioguanine + PRPP <-> 6-Thioguanosine monophosphate + PPi + H+ | cytosol | 2.4.2.8 | sds:SDEG_0014 | -
rxn11757_c: 5-fluorouridine:phosphate alpha-D-ribosyltransferase | 5-FU + Ribose 1-phosphate -> 5-Fluorouridine + Phosphate | cytosol | 2.4.2.3 | glo:Glov_2578 | -
rxn11760_c: ATP:5-fluorouridine 5'-phosphotransferase | ATP + 5-Fluorouridine <-> 5-Fluorouridine monophosphate + ADP + H+ | cytosol | 2.7.1.48 | sdg:SDE12394_07380 or sdg:SDE12394_06765 | -
rxn11749_c: 5'-deoxy-5-fluorocytidine aminohydrolase | 5'-Deoxy-5-fluorocytidine + H2O + H+ <-> Doxifluridine + NH3 | cytosol | 3.5.4.5 | sagp:V193_04415 or sds:SDEG_1048 | -
rxn15727_c: SN38 glucuronide glucuronosohydrolase | SN-38G + H2O <-> SN-38 + beta-D-Glucuronic acid | cytosol | 3.2.1.31 | sdg:SDE12394_07325 | -
rxn11761_c: ATP:5-fluorodeoxyuridine 5'-phosphotransferase | Floxuridine + ATP <-> 5-Fluorodeoxyuridine monophosphate + ADP + H+ | cytosol | 2.7.1.21 | sds:SDEG_0899 | -

Genes: sds:SDEG_0014, glo:Glov_2578, sdg:SDE12394_07380, sdg:SDE12394_06765, sagp:V193_04415, sds:SDEG_1048, sdg:SDE12394_07325, psyt:DSAG12_03661, sdg:SDE12394_10980, mew:MSWAN_1264, sda:GGS_0939, sds:SDEG_0899